Pathway: Methane metabolism - Streptomyces sp. CFMR 7
KEGG pathway scz00680
Organism: Streptomyces sp. CFMR 7 (Prokaryotes > Bacteria > Actinomycetota > Streptomyces)
Projected from a reference pathway through KEGG orthologs, so not all of it need apply to this organism.
Class: Metabolism > Energy metabolism

Methane is metabolized principally by methanotrophs and methanogens in the global carbon cycle. Methanotrophs consume methane as the only source of carbon, while methanogens produce methane as a metabolic byproduct. Methylotrophs, which are microorganisms that can obtain energy for growth by oxidizing one-carbon compounds, such as methanol and methane, are situated between methanotrophs and methanogens. Methanogens can obtain energy for growth by converting a limited number of substrates to methane under anaerobic conditions. Three types of methanogenic pathways are known: CO2 to methane, methanol to methane, and acetate to methane. Methanogens use 2-mercaptoethanesulfonate (CoM; coenzyme M) as the terminal methyl carrier in methanogenesis and have four enzymes for CoM biosynthesis. Coenzyme B-Coenzyme M heterodisulfide reductase (Hdr), requiring for the final reaction steps of methanogenic pathway, is divided into two types: cytoplasmic HdrABC in most methanogens and membrane-bound HdrED in Methanosarcina species. In methanotrophs and methyltrophs methane is oxidized to form formaldehyde, which is at the diverging point for further oxidation to CO2 for energy source and assimilation for biosynthesis. There are three pathways that convert formaldehyde to C2 or C3 compounds: serine pathway, ribulose monophosphate pathway, and xylulose monophosphate pathway. The first two pathways are found in prokaryotes and the third is found in yeast. As a special case of methylotrophs, various amines can be used as carbon sources in trimethylamine metabolism.

## Serine biosynthesis, glycerate-3P => serine (module M00020, complete in this genome)
1. 3-Phospho-D-glycerate => 3-Phosphonooxypyruvate. 3-Phospho-D-glycerate + NAD+ <=> 3-Phosphonooxypyruvate + NADH + H+ (R01513, EC 1.1.1.95). Catalysed by D-3-phosphoglycerate dehydrogenase / 2-oxoglutarate reductase: ABE83_09820.
2. 3-Phosphonooxypyruvate => O-Phospho-L-serine. O-Phospho-L-serine + 2-Oxoglutarate <=> 3-Phosphonooxypyruvate + L-Glutamate (R04173, EC 2.6.1.52). Catalysed by phosphoserine aminotransferase: ABE83_15160.
3. O-Phospho-L-serine => L-Serine. O-Phospho-L-serine + H2O <=> L-Serine + Orthophosphate (R00582, EC 3.1.3.3). Catalysed by phosphoserine phosphatase: ABE83_28920.

## F420 biosynthesis, archaea (module M00378, partly present)
1. 5-Amino-6-(1-D-ribitylamino)uracil => 5-Amino-5-(4-hydroxybenzyl)-6-(D-ribitylimino)-5,6-dihydrouracil. 5-Amino-6-(1-D-ribitylamino)uracil + L-Tyrosine + S-Adenosyl-L-methionine <=> 5-Amino-5-(4-hydroxybenzyl)-6-(D-ribitylimino)-5,6-dihydrouracil + Iminoglycine + L-Methionine + 5'-Deoxyadenosine (R12161, EC 2.5.1.147). Catalysed by FO synthase: fbiC (ABE83_21500).
2. 5-Amino-5-(4-hydroxybenzyl)-6-(D-ribitylimino)-5,6-dihydrouracil => 7,8-Didemethyl-8-hydroxy-5-deazariboflavin. 5-Amino-5-(4-hydroxybenzyl)-6-(D-ribitylimino)-5,6-dihydrouracil + S-Adenosyl-L-methionine <=> 7,8-Didemethyl-8-hydroxy-5-deazariboflavin + Ammonia + L-Methionine + 5'-Deoxyadenosine (R12162, EC 4.3.1.32). Catalysed by FO synthase: fbiC.
3. New starting compound: (2S)-2-Phospholactate => (2S)-Lactyl-2-diphospho-5'-guanosine. (2S)-2-Phospholactate + GTP <=> (2S)-Lactyl-2-diphospho-5'-guanosine + Diphosphate (R09397, EC 2.7.7.68). Catalysed by 2-phospho-L-lactate/phosphoenolpyruvate guanylyltransferase: ABE83_09445.
4. (2S)-Lactyl-2-diphospho-5'-guanosine + 7,8-Didemethyl-8-hydroxy-5-deazariboflavin => Coenzyme F420-0. 7,8-Didemethyl-8-hydroxy-5-deazariboflavin + (2S)-Lactyl-2-diphospho-5'-guanosine <=> Coenzyme F420-0 + GMP (R09398, EC 2.7.8.28). Catalysed by LPPG:FO 2-phospho-L-lactate transferase: ABE83_22880.
5. Coenzyme F420-0 => Coenzyme F420-1. Coenzyme F420-0 + GTP + L-Glutamate <=> Coenzyme F420-1 + GDP + Orthophosphate (R09399, EC 6.3.2.31). Catalysed by dehydro coenzyme F420 reductase / coenzyme F420-0:L-glutamate ligase / coenzyme F420-1:gamma-L-glutamate ligase: ABE83_22875.
6. Coenzyme F420-1 => Coenzyme F420. Coenzyme F420-1 + GTP + L-Glutamate <=> Coenzyme F420 + GDP + Orthophosphate (R09400, EC 6.3.2.34). Catalysed by dehydro coenzyme F420 reductase / coenzyme F420-0:L-glutamate ligase / coenzyme F420-1:gamma-L-glutamate ligase: ABE83_22875.

## Formaldehyde assimilation, ribulose monophosphate pathway (module M00345, partly present)
1. D-Ribulose 5-phosphate + Formaldehyde => D-arabino-Hex-3-ulose 6-phosphate. Reaction R05338. No gene is listed for this step.
2. D-arabino-Hex-3-ulose 6-phosphate => D-Fructose 6-phosphate. Reaction R05339. No gene is listed for this step.
3. D-Fructose 6-phosphate => D-Fructose 1,6-bisphosphate. ATP + D-Fructose 6-phosphate <=> ADP + D-Fructose 1,6-bisphosphate (R00756, EC 2.7.1.11). Catalysed by ATP-dependent phosphofructokinase / diphosphate-dependent phosphofructokinase: ABE83_31685, ABE83_10425.
4. D-Fructose 1,6-bisphosphate <=> D-Glyceraldehyde 3-phosphate. D-Fructose 1,6-bisphosphate <=> Glycerone phosphate + D-Glyceraldehyde 3-phosphate (R01068, EC 4.1.2.13). Catalysed by fructose-bisphosphate aldolase, class II: ABE83_19635, ABE83_00445.

## Further reactions
- Glycine => L-Serine. 5,10-Methylenetetrahydrofolate + Glycine + H2O <=> Tetrahydrofolate + L-Serine (R00945, EC 2.1.2.1). Catalysed by glycine hydroxymethyltransferase: ABE83_10750, ABE83_10030, glyA (ABE83_05645).
- 2-Phospho-D-glycerate <=> Phosphoenolpyruvate. 2-Phospho-D-glycerate <=> Phosphoenolpyruvate + H2O (R00658, EC 4.2.1.11). Catalysed by enolase 1/2/3: eno (ABE83_12035), eno (ABE83_22550).
- Phosphoenolpyruvate => Oxaloacetate. Orthophosphate + Oxaloacetate <=> H2O + Phosphoenolpyruvate + CO2 (R00345, EC 4.1.1.31). Catalysed by phosphoenolpyruvate carboxylase: ABE83_22260.
- Oxaloacetate => (S)-Malate. (S)-Malate + NAD+ <=> Oxaloacetate + NADH + H+ (R00342, EC 1.1.1.37). Catalysed by malate dehydrogenase: ABE83_13255.
- Acetate <=> Acetyl phosphate. ATP + Acetate <=> ADP + Acetyl phosphate (R00315, EC 2.7.2.1). Catalysed by acetate kinase: ABE83_10435.
- Acetyl phosphate <=> Acetyl-CoA. Acetyl-CoA + Orthophosphate <=> CoA + Acetyl phosphate (R00230, EC 2.3.1.8). Catalysed by phosphate acetyltransferase: ABE83_10430.
- Acetate <=> Acetyl-CoA. ATP + Acetate + CoA <=> AMP + Diphosphate + Acetyl-CoA (R00235, EC 6.2.1.1). Catalysed by acetyl-CoA synthetase: ABE83_20200, ABE83_05705, ABE83_10180.
- D-Glyceraldehyde 3-phosphate => (5-Formylfuran-3-yl)methyl phosphate. (5-Formylfuran-3-yl)methyl phosphate + Orthophosphate + 2 H2O <=> 2 D-Glyceraldehyde 3-phosphate (R10935, EC 4.2.3.153). Catalysed by (5-formylfuran-3-yl)methyl phosphate synthase: ABE83_00510.
- (2R)-O-Phospho-3-sulfolactate => (2R)-3-Sulfolactate. (2R)-O-Phospho-3-sulfolactate + H2O <=> (2R)-3-Sulfolactate + Orthophosphate (R05789, EC 3.1.3.71). Catalysed by 2-phosphosulfolactate phosphatase: ABE83_32655.
- (2R)-3-Sulfolactate => 3-Sulfopyruvate. (2R)-3-Sulfolactate + NAD+ <=> 3-Sulfopyruvate + NADH + H+ (R07136, EC 1.1.1.37). Catalysed by malate dehydrogenase: ABE83_13255.
- D-Fructose 1,6-bisphosphate => D-Fructose 6-phosphate. D-Fructose 1,6-bisphosphate + H2O <=> D-Fructose 6-phosphate + Orthophosphate (R00762, EC 3.1.3.11). Catalysed by fructose-1,6-bisphosphatase II: ABE83_12210.
- L-Serine => 5,10-Methylenetetrahydromethanopterin. L-Serine + 5,6,7,8-Tetrahydromethanopterin <=> 5,10-Methylenetetrahydromethanopterin + Glycine + H2O (R09099, EC 2.1.2.1). Catalysed by glycine hydroxymethyltransferase: ABE83_10750, ABE83_10030, glyA.
- 2-Phospho-D-glycerate <=> 3-Phospho-D-glycerate (R01518, EC 5.4.2.11). Catalysed by 2,3-bisphosphoglycerate-dependent phosphoglycerate mutase: ABE83_16095.
- Phosphoenolpyruvate => Enolpyruvoyl-2-diphospho-5'-guanosine. Phosphoenolpyruvate + GTP <=> Enolpyruvoyl-2-diphospho-5'-guanosine + Diphosphate (R12646, EC 2.7.7.105). Catalysed by 2-phospho-L-lactate/phosphoenolpyruvate guanylyltransferase: ABE83_09445.
- Enolpyruvoyl-2-diphospho-5'-guanosine + 7,8-Didemethyl-8-hydroxy-5-deazariboflavin => Dehydro coenzyme F420-0. Enolpyruvoyl-2-diphospho-5'-guanosine + 7,8-Didemethyl-8-hydroxy-5-deazariboflavin <=> GMP + Dehydro coenzyme F420-0 (R12648, EC 2.7.8.28). Catalysed by LPPG:FO 2-phospho-L-lactate transferase: ABE83_22880.
- Dehydro coenzyme F420-0 => Coenzyme F420-0. Coenzyme F420-0 + FMN <=> Dehydro coenzyme F420-0 + Reduced FMN (R12720, EC 1.3.8.17). Catalysed by dehydro coenzyme F420 reductase / coenzyme F420-0:L-glutamate ligase / coenzyme F420-1:gamma-L-glutamate ligase: ABE83_22875.
- S-(Hydroxymethyl)glutathione => S-Formylglutathione. S-(Hydroxymethyl)glutathione + NAD+ <=> S-Formylglutathione + NADH + H+ (R06983, EC 1.1.1.284). Catalysed by S-(hydroxymethyl)glutathione dehydrogenase / alcohol dehydrogenase: ABE83_26480, ABE83_29510.

## Modules complete in this genome
- Serine biosynthesis, glycerate-3P => serine (M00020)
